AGORA2 Cutibacterium acnes ATCC 11828, a genome-scale metabolic model of Cutibacterium acnes ATCC 11828: subsystems with one or two reactions

Carbon fixation pathways in prokaryotes
- 3-hydroxypropanoyl-CoA(4-) <-> H2O + acryloyl-CoA(4-) in the cytosol. 3-Hydroxypropionyl-CoA hydro-lyase, encoded by WP_002514902.1.

Aminobenzoate degradation
- 4-nitrophenyl phosphate(2-) + H2O -> H+ + phosphate + 4-Hydroxynitrobenzene, p-Nitrophenol in the cytosol. 4-Nitrophenyl phosphate phosphohydrolase (EC 3.1.3.1, 3.1.3.2, 3.1.3.41), encoded by WP_002512678.1 or WP_002513310.1 or WP_002512768.1 or WP_002512860.1.
- Dihydrophloroglucinol + H2O <-> 3-Hydroxy-5-oxohexanoate + H+ in the cytosol. Dihydrophloroglucinol hydrolase, encoded by TIIST44_RS06750.

Ether lipid metabolism
- Acyl coenzyme A + 1-Alkenylglycerophosphocholine <-> Choline plasmalogen + CoA + H+ in the cytosol. Acyl-CoA:1-O-alk-1-enyl-glycero-3-phosphocholine 2-O-acyltransferase, encoded by WP_002521182.1.

Stilbene, coumarine and lignin synthesis
- cis-beta-D-Glucosyl-2-hydroxycinnamate + H2O -> cis-2-coumarate + D-glucose + H+ in the cytosol. Beta-D-Glucosyl-2-Coumarinate Glucohydrolase (EC 3.2.1.21), encoded by TIIST44_RS09355 or WP_002513684.1.

Atrazine degradation
- Biuret + H2O <-> Allophanate + Ammonium in the cytosol. biuret amidohydrolase, encoded by TIIST44_RS00620 or WP_002514339.1.
- Biuret + H2O + H+ <-> CO2 + Ammonium + Urea in the cytosol. Biuret amidohydrolase, encoded by TIIST44_RS00620 or WP_002514339.1.

C5-branched dibasic acid metabolism
- (3S)-Citryl-CoA <-> Acetyl-CoA + H+ + Oxaloacetate in the cytosol. (3S)-citryl-CoA oxaloacetate-lyase (acetyl-CoA-forming), encoded by TIIST44_RS04095 or WP_002513533.1.

Cyanoamino acid metabolism
- Cyanoglucoside + H2O <-> Cyanohydrin + D-glucose in the cytosol. Cyanoglycoside glucohydrolase, encoded by TIIST44_RS09355 or WP_002513684.1.
- (Z)-Phenylacetaldehyde oxime <-> Benzyl cyanide + H2O in the cytosol. (Z)-phenylacetaldehyde-oxime hydro-lyase, encoded by WP_002512698.1 or WP_002512634.1 or TIIST44_RS04230.

Benzoate degradation
- 4-Carboxy-2-hydroxymuconate semialdehyde + H2O <-> 4-Carboxy-2-oxo-4-pentenoate + Formate + H+ in the cytosol. 4-Carboxy-2-hydroxymuconate semialdehyde Hydrolase, encoded by TIIST44_RS06750.
- 2-Carboxy-2,5-dihydro-5-oxofuran-2-acetate + H+ -> 5-Oxo-4,5-dihydrofuran-2-acetate + CO2 in the cytosol. 4-carboxymuconolactone decarboxylase (EC 4.1.1.44), encoded by WP_002513583.1.

Toluene degradation
- 4-Methylmuconolactone <-> 3-Methylmuconolactone in the cytosol. 4-Carboxymethyl-4-methylbut-2-en-1,4-olide methylmutase, encoded by WP_002514701.1.

Bile acid metabolism
- 7alpha,12alpha-Dihydroxy-3-oxochol-4-enoate <-> H2O + 12alpha-Hydroxy-3-oxochola-4,6-dienoate in the cytosol. 7alpha,12alpha-dihydroxy-3-oxochol-4-enoate hydro-lyase, encoded by WP_002513282.1.

Nicotine degradation
- 2,6-Dihydroxypseudooxynicotine + H2O <-> 2,6-Dihydroxypyridine + 4-Methylaminobutyrate + H+ in the cytosol. 2,6-dihydroxypseudooxynicotine hydrolase, encoded by TIIST44_RS06750.
- 2,3-Dimethylmalate <-> Propionate + Pyruvate in the cytosol. 2,3-Dimethylmalate pyruvate-lyase, encoded by WP_002513816.1.

Alkaloid synthesis
- ecgonine <-> pseudoecgonine in the cytosol. Ecgonine Isomerase, cytoplasmic, encoded by TIIST44_RS04215.

Heparan sulfate degradation
- H2O + Lactulose -> D-Fructose + D-Galactose in the cytosol. B-galactosidase (Lactulose), encoded by 1091045.3.271_12.peg.

tRNA Charging
- L-Glutamyl-tRNA(Glu) + H+ + NADPH -> L-Glutamate 1-semialdehyde + NADP+ + tRNA (Glu) in the cytosol. glutamyl-tRNA reductase (EC 1.2.1.70), encoded by WP_002532643.1 or TIIST44_RS06170.
- ATP + L-glutamate + tRNA (Glu) -> AMP + L-Glutamyl-tRNA(Glu) + Diphosphate in the cytosol. Glutamyl-tRNA synthetase (EC 6.1.1.17), encoded by TIIST44_RS02130.

Lipopolysaccharide biosynthesis
- D-Glycero-D-manno-heptose 1,7-bisphosphate + H2O -> D-Glycero-D-manno-heptose 1-phosphate + phosphate in the cytosol. D-glycero-D-manno-heptose 1,7-bisphosphate phosphatase (EC 3.1.3.82, 3.1.3.83), encoded by WP_023269140.1.
- CTP + 3-Deoxy-D-manno-2-octulosonate -> CMP-3-deoxy-D-manno-octulosonate + Diphosphate in the cytosol. 3-deoxy-manno-octulosonate cytidylyltransferase (EC 2.7.7.38), encoded by WP_002514330.1 or TIIST44_RS00585.

Geraniol degradation
- H2O + NAD+ + trans-Citral <-> Geranic acid + 2 H+ + NADH in the cytosol. geranial:NAD+ oxidoreductase, encoded by WP_002513042.1 or TIIST44_RS06220.

Tetrahydrobiopterin metabolism
- GTP + H2O -> 7,8-dihydroneopterin 3-triphosphate(4-) + Formate + H+ in the cytosol. GTP Cyclohydrolase I (EC 3.5.4.16), encoded by 1091045.3.1230_1.peg.
- 4a-hydroxytetrahydrobiopterin -> 6,7-dihydrobiopterin + H2O in the cytosol. Tetrahydrobiopterin-4A-Carbinolamine Dehydratase, encoded by WP_002528934.1.

Xylene degradation
- 2-Hydroxy-6-oxo-7-methylocta-2,4-dienoate + H2O <-> H+ + Isobutyrate, 2-Methylpropanoate + 2-Oxopent-4-enoate in the cytosol. 2-Hydroxy-6-oxo-7-methylocta-2,4-dienoate acylhydrolase, encoded by TIIST44_RS06750.
- Acetate + H+ + 2-Oxopent-4-enoate <-> 2-Hydroxy-6-oxo-hept-2,4-dienoate + H2O in the cytosol. 2-hydroxymuconic semi-aldehyde (m-xylene), encoded by TIIST44_RS06750.

Glycosphingolipid metabolism
- gibberellin A1(1-) + H2O -> GA2 + D-Galactose in the cytosol. Beta-Galactosidase (EC 3.2.1.23), encoded by WP_002514700.1 or TIIST44_RS01330.

Ascorbate and aldarate metabolism
- L-gulono-1,4-lactone + H2O <-> L-gulonate + H+ in the cytosol. L-Gulono-1,4-lactone lactonohydrolase, encoded by WP_002513475.1 or WP_002513276.1.

Histone phosphorylation
- Protein serine <-> [Protein]-D-serine in the cytosol. [Protein]-L-serine epimerase, encoded by TIIST44_RS01200 or WP_002514674.1.

Limonene and pinene degradation
- cis-2-Methyl-5-isopropylhexa-2,5-dienal + H2O + NAD+ <-> cis-2-Methyl-5-isopropylhexa-2,5-dienoic acid + 2 H+ + NADH in the cytosol. cis-2-Methyl-5-isopropylhexa-2,5-dienal dehydrogenase, encoded by TIIST44_RS06220 or WP_002513042.1.
- H2O + NAD+ + trans-2-Methyl-5-isopropylhexa-2,5-dienal <-> 2 H+ + NADH + trans-2-Methyl-5-isopropylhexa-2,5-dienoic acid in the cytosol. trans-2-Methyl-5-isopropylhexa-2,5-dienal dehydrogenase, encoded by TIIST44_RS06220 or WP_002513042.1.

Primary amine metabolism
- H2O + N-Methyl-2-oxoglutaramate <-> 2-Oxoglutarate + methylammonium in the cytosol. N-Methyl-2-oxoglutaramate methylamidohydrolase, encoded by WP_002520706.1.

O-glycan degradation
- GT1b + H2O -> N-acetylneuraminate + GD1b in the cytosol. Sialidase, Cytosol (Neu2), encoded by TIIST44_RS09560 or TIIST44_RS09565.

Nitrogen metabolism
- Ferricytochrome c + H2O + Nitric oxide <-> Ferrocytochrome C + 2 H+ + Nitrite in the cytosol. Cytochrome cd1 nitrite reductase (EC:1.7.2.1), encoded by 1091045.3.1048_43.peg.

Oxalate metabolism
- ATP + CoA + H+ + oxalate(2-) <-> AMP + oxalyl-CoA + Diphosphate in the cytosol. Oxalate:CoA ligase (AMP-forming) (EC 6.2.1.8), encoded by WP_002513148.1 or TIIST44_RS06730.

Vitamin A metabolism
- NAD+ + All-trans-Retinol <-> H+ + NADH + All-trans-Retinal in the cytosol. Retinol Dehydrogenase (All-Trans) (EC 1.1.1.1, 1.1.1.105), encoded by WP_032499880.1 or WP_002521768.1 or TIIST44_RS09140 or TIIST44_RS04730.
- All-trans-Retinol <-> 11-cis-retinol in the cytosol. Retinol Isomerase (11-Cis) (EC 5.2.1.7), encoded by WP_002513869.1.

Carbon fixation in photosynthetic organisms
- H2O + Sedoheptulose 1,7-bisphosphate -> phosphate + Sedoheptulose 7-phosphate in the cytosol. Sedoheptulose 1,7-bisphosphate 1-phosphohydrolase, encoded by WP_032502361.1.

Taurine and hypotaurine metabolism
- L-arginine + Taurine <-> Ornithine + Taurocyamine in the cytosol. L-arginine:taurine amidinotransferase, encoded by WP_002513190.1 or TIIST44_RS06920.

ROS detoxification
- Hydrogen peroxide + Reduced thioredoxin -> 2 H2O + Oxidized thioredoxin in the cytosol. hydrogen peroxide reductase (thioredoxin) (EC 1.11.1.7), encoded by TIIST44_RS07095 or WP_041444715.1 or TIIST44_RS04370 or WP_002513049.1.
- 2 Hydrogen peroxide -> 2 H2O + O2 in the cytosol. Hydrogen-Peroxide:Hydrogen-Peroxide Oxidoreductase Ec:1.11.1.6, encoded by (WP_002512810.1 or TIIST44_RS05090) or (WP_002512810.1 or TIIST44_RS05090).

CoA catabolism
- N-[(R)-pantothenoyl]-L-cysteinate + ATP <-> N-((R)-4-Phosphopantothenoyl)-L-cysteine + ADP + H+ in the cytosol. ATP:Pantothenate 4-Phosphotransferase (EC 2.7.1.33), encoded by TIIST44_RS01800.

Bile acid synthesis
- NAD+ + 5beta-cholestane-3alpha,7alpha,26-triol <-> H+ + NADH + 3alpha,7alpha-dihydroxy-5beta-cholestan-26-al in the cytosol. Alcohol Dehydrogenase Bile Acid Biosynthesis, encoded by TIIST44_RS09140 or TIIST44_RS04730 or WP_032499880.1 or WP_002521768.1.